Alternate Carbon Metabolism in Escherichia coli (genome 562.46723)
Subsystem of BiGGr 562_46723, a genome-scale metabolic model of Escherichia coli (genome 562.46723). It holds 233 reactions and 186 genes.
The model file names no subsystems; reactions are grouped by the subsystem or pathway that their identifiers have in BiGG, VMH, KEGG or MetaCyc, so a group may be only a fragment of its pathway.

reaction | equation | compartment | EC | gene rule | PMID
phosphopentomutase | alpha-D-ribose 1-phosphate(2-) <=> D-ribofuranose 5-phosphate(2-) | cytosol | 5.4.2, 5.4.2.2, 5.4.2.7 | LKOMKNJG_04688 | -
ribose 5-phosphate phosphatase | H2O + D-ribofuranose 5-phosphate(2-) => phosphate + D-ribofuranose | cytosol | - | LKOMKNJG_03676 or LKOMKNJG_01149 or LKOMKNJG_03874 or LKOMKNJG_01539 or LKOMKNJG_00048 | -
ribokinase | ATP(4-) + D-ribofuranose => ADP(3-) + hydron + D-ribofuranose 5-phosphate(2-) | cytosol | 2.7.1.15 | LKOMKNJG_05346 | -
Propionate kinase | ADP(3-) + propanoyl phosphate(2-) <=> ATP(4-) + propionate | cytosol | 2.7.2.15 | LKOMKNJG_00703 | -
xylulokinase | ATP(4-) + D-xylulose => ADP(3-) + hydron + D-xylulose 5-phosphate(2-) | cytosol | 2.7.1.17 | LKOMKNJG_04605 or LKOMKNJG_00228 | -
galactokinase | ATP(4-) + alpha-D-galactose <=> ADP(3-) + alpha-D-galactose 1-phosphate(2-) + hydron | cytosol | 2.7.1.6 | LKOMKNJG_03788 | -
UDPglucose--hexose-1-phosphate uridylyltransferase | alpha-D-galactose 1-phosphate(2-) + UDP-alpha-D-glucose(2-) <=> D-glucopyranose 1-phosphate(2-) + UDP-alpha-D-galactose(2-) | cytosol | 2.7.7.12 | LKOMKNJG_03787 | -
phosphoglucomutase | D-glucopyranose 1-phosphate(2-) <=> D-glucopyranose 6-phosphate(2-) | cytosol | 5.4.2.2, 5.4.2.5, 5.4.2.8 | LKOMKNJG_01149 or LKOMKNJG_03860 or LKOMKNJG_02836 | -
alpha,alpha-trehalose-phosphate synthase (UDP-forming) | D-glucopyranose 6-phosphate(2-) + UDP-alpha-D-glucose(2-) => hydron + alpha,alpha-trehalose 6-phosphate(2-) + UDP(3-) | cytosol | 2.4.1.15 | LKOMKNJG_02179 | -
Cinnamate dioxygenase | trans-cinnamate + hydron + NADH(2-) + dioxygen => (E)-3-[(5S,6R)-5,6-dihydroxycyclohexa-1,3-dienyl]acrylate + NAD(1-) | cytosol | 1.14.12.19 | LKOMKNJG_01298 and LKOMKNJG_01302 and LKOMKNJG_01300 and LKOMKNJG_01301 | -
2,3-dihydroxycinnamate dehydrogenase | (E)-3-[(5S,6R)-5,6-dihydroxycyclohexa-1,3-dienyl]acrylate + NAD(1-) => trans-caffeate + hydron + NADH(2-) | cytosol | 1.3.1.87 | LKOMKNJG_01299 | -
2,3-dihydroxycinnamate 1,2-dioxygenase | trans-caffeate + dioxygen => hydron + 2-hydroxy-6-oxonona-2,4,7-trienedioate | cytosol | 1.13.11.16 | LKOMKNJG_04186 | -
lacaldehyde reductase (S-propane-1,2-diol forming) | hydron + (S)-lactaldehyde + NADH(2-) <=> (S)-propane-1,2-diol + NAD(1-) | cytosol | 1.1.1.77 | LKOMKNJG_01034 | -
aldehyde dehydrogenase (butanal, NAD) | butanal + H2O + NAD(1-) => butyrate + 2 hydron + NADH(2-) | cytosol | - | - | -
Acetyl-CoA:butyrate-CoA transferase | acetyl-CoA(4-) + butyrate => acetate + butyryl-CoA(4-) | cytosol | 2.8.3.8 | GAP | -
alcohol dehydrogenase (glycerol) | D-glyceraldehyde + hydron + NADH(2-) <=> glycerol + NAD(1-) | cytosol | 1.1.1.21, 1.1.1.72 | LKOMKNJG_02710 or LKOMKNJG_02983 | -
glycerol kinase | ATP(4-) + glycerol => ADP(3-) + sn-glycerol 3-phosphate(2-) + hydron | cytosol | 2.7.1.30 | LKOMKNJG_05166 | -
glycerol-3-phosphatase | sn-glycerol 3-phosphate(2-) + H2O => glycerol + phosphate | cytosol | 3.1.3.2, 3.1.3.21 | LKOMKNJG_03676 or LKOMKNJG_03874 | -
Glycerol dehydrogenase | glycerol + NAD(1-) => dihydroxyacetone + hydron + NADH(2-) | cytosol | 1.1.1.6 | LKOMKNJG_05141 | -
Dihydroxyacetone phosphotransferase | dihydroxyacetone + phosphonatoenolpyruvate => glycerone phosphate(2-) + pyruvate | cytosol | 2.7.1.121 | GAP | -
Rhamnulose-1-phosphate aldolase | L-rhamnulose 1-phosphate(2-) <=> glycerone phosphate(2-) + (S)-lactaldehyde | cytosol | 4.1.2.19 | LKOMKNJG_05190 | -
Tagatose-bisphosphate aldolase | D-tagatofuranose 1,6-bisphosphate(4-) <=> glycerone phosphate(2-) + glyceraldehyde 3-phosphate(2-) | cytosol | 4.1.2.40 | (LKOMKNJG_00688 and LKOMKNJG_00681) or (LKOMKNJG_01810 and LKOMKNJG_01809) | -
glycerol-3-phosphate dehydrogenase (NADP) | sn-glycerol 3-phosphate(2-) + NADP(3-) <=> glycerone phosphate(2-) + hydron + NADPH(4-) | cytosol | 1.1.1.94 | LKOMKNJG_00188 | -
L-fuculose 1-phosphate aldolase | L-fuculose 1-phosphate(2-) <=> glycerone phosphate(2-) + (S)-lactaldehyde | cytosol | 4.1.2.17 | LKOMKNJG_01033 | -
alkaline phosphatase | glycerone phosphate(2-) + H2O => dihydroxyacetone + phosphate | cytosol | 3.1.3, 3.1.3.1, 3.1.3.2 | LKOMKNJG_01149 | -
lactaldehyde dehydrogenase | H2O + (S)-lactaldehyde + NAD(1-) => 2 hydron + (S)-lactate + NADH(2-) | cytosol | 1.2.1.22 | LKOMKNJG_02780 | -
sorbitol-6-phosphate dehydrogenase | NAD(1-) + D-glucitol 6-phosphate(2-) <=> beta-D-fructofuranose 6-phosphate(2-) + hydron + NADH(2-) | cytosol | 1.1.1.140 | LKOMKNJG_01133 | -
mannose-6-phosphate isomerase | alpha-D-mannose 6-phosphate(2-) <=> beta-D-fructofuranose 6-phosphate(2-) | cytosol | 5.3.1.8 | LKOMKNJG_02472 | -
mannitol-1-phosphate 5-dehydrogenase | D-mannitol 1-phosphate(2-) + NAD(1-) <=> beta-D-fructofuranose 6-phosphate(2-) + hydron + NADH(2-) | cytosol | 1.1.1.17 | LKOMKNJG_00199 | -
D-fructose 6-phosphate phosphatase | beta-D-fructofuranose 6-phosphate(2-) + H2O => beta-D-fructofuranose + phosphate | cytosol | - | LKOMKNJG_03676 or LKOMKNJG_00048 or LKOMKNJG_01149 or LKOMKNJG_01539 or LKOMKNJG_05271 | -
xylose isomerase | D-glucopyranose <=> beta-D-fructofuranose | cytosol | 5.3.1.5 | LKOMKNJG_00227 | -
hexokinase (D-fructose:ATP) | ATP(4-) + beta-D-fructofuranose => ADP(3-) + beta-D-fructofuranose 6-phosphate(2-) + hydron | cytosol | 2.7.1.1, 2.7.1.4 | LKOMKNJG_04143 | -
Allulose 6-phosphate epimerase | D-psicose 6-phosphate(2-) <=> beta-D-fructofuranose 6-phosphate(2-) | cytosol | 5.1.3, 5.1.3.- | GAP | -
Galactitol-1-phosphate dehydrogenase | galactitol 1-phosphate(2-) + NAD(1-) <=> hydron + NADH(2-) + D-tagatopyranose 1-phosphate(2-) | cytosol | 1.1.1.251, 1.1.1. | LKOMKNJG_01814 | -
Mannonate oxidoreductase | D-mannonate + NAD(1-) <=> D-fructofuranuronate + hydron + NADH(2-) | cytosol | 1.1.1.57 | LKOMKNJG_02642 | -
glucuronate isomerase (D-glucuronate) | D-glucopyranuronate <=> D-fructofuranuronate | cytosol | 5.3.1.12 | LKOMKNJG_00724 | -
tagaturonate reductase | D-altronate + NAD(1-) <=> hydron + NADH(2-) + D-tagaturonate | cytosol | 1.1.1.58 | LKOMKNJG_02667 | -
2-dehydro-L-gulonate reductase (NADH) | 2-dehydro-L-idonate + hydron + NADH(2-) => L-idonate + NAD(1-) | cytosol | - | LKOMKNJG_00239 | -
L-idonate 5-dehydrogenase | 5-dehydro-D-gluconate + hydron + NADH(2-) <=> L-idonate + NAD(1-) | cytosol | 1.1.1.264, 1.1.1.366 | GAP | -
2,3-dihydroxyphenylpropionate dehydrogenase | 3-(cis-5,6-dihydroxycyclohexa-1,3-dienyl)propanoate + NAD(1-) => 3-(2,3-dihydroxyphenyl)propanoate + hydron + NADH(2-) | cytosol | 1.3.1.87 | LKOMKNJG_01299 | -
2,3-dihydroxypheylpropionate 1,2-dioxygenase | 3-(2,3-dihydroxyphenyl)propanoate + dioxygen => hydron + 2-hydroxy-6-oxonona-2,4-dienedioate | cytosol | 1.13.11.16 | LKOMKNJG_04186 | -
2,5-diketo-D-gluconate reductase (NADPH) | 2,5-didehydro-D-gluconate + hydron + NADPH(4-) => 5-dehydro-D-gluconate + NADP(3-) | cytosol | 1.1.1, 1.1.1.215 | LKOMKNJG_00239 | -
5-keto-D-gluconate 5-reductase | D-gluconate + NAD(1-) <=> 5-dehydro-D-gluconate + hydron + NADH(2-) | cytosol | - | LKOMKNJG_00990 | -
L-indonate 5-dehydrogenase (NADP) | 5-dehydro-D-gluconate + hydron + NADPH(4-) => L-idonate + NADP(3-) | cytosol | 1.1.1.264 | GAP | -
aldehyde dehydrogenase (acetaldehyde, NADP) | acetaldehyde + H2O + NADP(3-) => acetate + 2 hydron + NADPH(4-) | cytosol | 1.2.1.-, 1.2.1.4, 1.2.1.5 | LKOMKNJG_00211 or LKOMKNJG_00802 or LKOMKNJG_00808 or LKOMKNJG_04031 or LKOMKNJG_04797 | -
2-dehydro-L-gulonate reductase (NADPH) | 2-dehydro-L-idonate + hydron + NADPH(4-) => L-idonate + NADP(3-) | cytosol | - | LKOMKNJG_00239 | -
gamma-glutamyl-gamma aminobutyric acid dehydrogenase | gamma-glutamyl-gamma-aminobutyraldehyde + H2O + NADP(3-) <=> 4-(L-gamma-glutamylamino)butanoate + 2 hydron + NADPH(4-) | cytosol | 1.2.1.- | LKOMKNJG_02855 | -
gamma-glutamyl-gamma-aminobutyric acid hydrolase | 4-(L-gamma-glutamylamino)butanoate + H2O => gamma-aminobutyric acid + L-glutamate(1-) | cytosol | 3.5.1.94 | LKOMKNJG_02857 | -
gamma glutamyl putrescine synthase | ATP(4-) + L-glutamate(1-) + 1,4-butanediammonium => ADP(3-) + gamma-L-glutamylputrescinium(1+) + hydron + phosphate | cytosol | 6.3.1.11 | LKOMKNJG_02858 | -
gamma glutamyl putrescine oxidase | gamma-L-glutamylputrescinium(1+) + H2O + dioxygen => gamma-glutamyl-gamma-aminobutyraldehyde + hydrogen peroxide + ammonium | cytosol | - | LKOMKNJG_02854 | -
Hydroxypyruvate reductase (NADPH) | hydron + 3-hydroxypyruvate + NADPH(4-) => D-glycerate + NADP(3-) | cytosol | 1.1.1, 1.1.1.79, 1.1.1.81 | LKOMKNJG_03285 or LKOMKNJG_00239 | -
tartronate semialdehyde reductase | 2-hydroxy-3-oxopropanoate + hydron + NADH(2-) <=> D-glycerate + NAD(1-) | cytosol | 1.1.1, 1.1.1.60 | LKOMKNJG_04018 or LKOMKNJG_00695 | -
ureidoglycolate dehydrogenase | NAD(1-) + (-)-ureidoglycolate => hydron + NADH(2-) + oxalurate | cytosol | 1.1.1.154, 1.1.1.350 | LKOMKNJG_04010 | -
3-keto-L-gulonate 6-phosphate decarboxylase | 3-dehydro-L-gulonate 6-phosphate + hydron => CO2 + L-xylulose 5-phosphate(2-) | cytosol | 4.1.1.85 | LKOMKNJG_04861 | -
L-xylulose 5-phosphate 3-epimerase | L-xylulose 5-phosphate(2-) => L-ribulose 5-phosphate(2-) | cytosol | 5.-.-.-, 5.1.3.22 | LKOMKNJG_04860 | -
L-ribulose-phosphate 4-epimerase | L-ribulose 5-phosphate(2-) <=> D-xylulose 5-phosphate(2-) | cytosol | 5.1.3.4 | LKOMKNJG_04607 or LKOMKNJG_04859 | -
2,5-diketo-D-gluconate reductase | 2,5-didehydro-D-gluconate + hydron + NADPH(4-) => 2-dehydro-L-idonate + NADP(3-) | cytosol | - | LKOMKNJG_00801 or LKOMKNJG_04410 | -
2-Dehydro-L-gulonate reductase to gluconate (NADH) | 2-dehydro-L-idonate + hydron + NADH(2-) => D-gluconate + NAD(1-) | cytosol | - | LKOMKNJG_00239 | -
gluconokinase | ATP(4-) + D-gluconate => 6-phosphonatooxy-D-gluconate + ADP(3-) + hydron | cytosol | 2.7.1.12 | LKOMKNJG_00396 | -
Phosphogluconate phosphatase | 6-phosphonatooxy-D-gluconate + H2O => D-gluconate + phosphate | cytosol | - | LKOMKNJG_00029 or LKOMKNJG_01149 | -
3-(3-hydroxy-phenyl)propionate hydroxylase | 3-(3-hydroxyphenyl)propanoate + hydron + NADH(2-) + dioxygen => 3-(2,3-dihydroxyphenyl)propanoate + H2O + NAD(1-) | cytosol | 1.14.13.127 | LKOMKNJG_04187 | -
malate decarboxylating oxidoreductase (decarboxylating) | (R)-malate(2-) + NAD(1-) => CO2 + NADH(2-) + pyruvate | cytosol | 1.1.1.83 | LKOMKNJG_02277 | -
Hydroxypyruvate reductase (NADH) | hydron + 3-hydroxypyruvate + NADH(2-) => D-glycerate + NAD(1-) | cytosol | 1.1.1.26, 1.1.1.29, 1.1.1.81 | LKOMKNJG_03285 or LKOMKNJG_00239 | -
L-galactonate oxidoreductase | L-galactonate + NAD(1-) => hydron + NADH(2-) + D-tagaturonate | cytosol | 1.1.1. | LKOMKNJG_04714 | -
Phenylpropanoate Dioxygenase | hydron + NADH(2-) + dioxygen + 3-phenylpropionate => 3-(cis-5,6-dihydroxycyclohexa-1,3-dienyl)propanoate + NAD(1-) | cytosol | 1.14.12.19 | LKOMKNJG_01298 and LKOMKNJG_01302 and LKOMKNJG_01300 and LKOMKNJG_01301 | -
7-?-hydroxysteroid dehydrogenase | Cholate c + NAD(1-) => 3alpha,12alpha-dihydroxy-7-oxo-5beta-cholanate + hydron + NADH(2-) | cytosol | - | LKOMKNJG_02464 | -
3-hydroxycinnamate hydroxylase | trans-3-coumarate + hydron + NADH(2-) + dioxygen => trans-caffeate + H2O + NAD(1-) | cytosol | 1.14.13.127 | LKOMKNJG_04187 | -
3-Hydroxypropanal Dehydrogenase | 3-hydroxypropanal + H2O + NAD(1-) => 3-hydroxypropionate + 2 hydron + NADH(2-) | cytosol | - | LKOMKNJG_02855 | -
Propane-1,2-diol:NADP+ 1-oxidoreductase | hydron + (R)-lactaldehyde + NADPH(4-) => (R)-propane-1,2-diol + NADP(3-) | cytosol | 1.1.1 | LKOMKNJG_04210 | -
aldehyde dehydrogenase (propanal, NADP) | H2O + NADP(3-) + propanal => 2 hydron + NADPH(4-) + propionate | cytosol | - | LKOMKNJG_00211 or LKOMKNJG_04797 or LKOMKNJG_00802 | -
Methylmalonyl-CoA decarboxylase | hydron + (S)-methylmalonyl-CoA(5-) => CO2 + propionyl-CoA(4-) | cytosol | 4.1.1.41, 4.1.1.9 | LKOMKNJG_00897 | -
Propanoyl-CoA: succinate CoA-transferase | propionyl-CoA(4-) + succinate(2-) => propionate + succinyl-CoA(5-) | cytosol | 2.8.3.1 | LKOMKNJG_00895 | -
acetate-CoA ligase (ADP-forming) | ATP(4-) + coenzyme A(4-) + propionate => ADP(3-) + phosphate + propionyl-CoA(4-) | cytosol | 6.2.1.13 | LKOMKNJG_04992 or LKOMKNJG_04201 | -
Phosphate acetyltransferase | phosphate + propionyl-CoA(4-) => coenzyme A(4-) + propanoyl phosphate(2-) | cytosol | 2.3.1.222, 2.3.1.8 | LKOMKNJG_01535 | -
maltose O-acetyltransferase | acetyl-CoA(4-) + maltose <=> 1-O-acetylmaltose + coenzyme A(4-) | cytosol | 2.3.1.79 | LKOMKNJG_04075 | -
D-glucose O-acetyltransferase | acetyl-CoA(4-) + D-glucopyranose <=> 6-O-acetyl-beta-D-glucose + coenzyme A(4-) | cytosol | 2.3.1.79 | LKOMKNJG_04075 | -
2-Oxobutanoate formate lyase | 2-oxobutanoate + coenzyme A(4-) => formate + propionyl-CoA(4-) | cytosol | 2.3.1, 2.3.1.54 | ((LKOMKNJG_03589 and LKOMKNJG_03588) and LKOMKNJG_01258) or (LKOMKNJG_03589 and LKOMKNJG_03588) or (LKOMKNJG_03589 and LKOMKNJG_00704) | -
Formyl-CoA Transferase | formyl-CoA(4-) + oxalate(2-) <=> formate + oxalyl-CoA(5-) | cytosol | 2.8.3.16 | LKOMKNJG_01462 | -
Oxalyl-CoA decarboxylase | hydron + oxalyl-CoA(5-) => CO2 + formyl-CoA(4-) | cytosol | 4.1.1.8 | LKOMKNJG_01463 | -
2-methylcitrate synthase | H2O + oxaloacetate(2-) + propionyl-CoA(4-) => 2-methylcitrate(3-) + coenzyme A(4-) + hydron | cytosol | 2.3.3.5 | LKOMKNJG_04203 | -
2-methylcitrate dehydratase | 2-methylcitrate(3-) => (Z)-but-2-ene-1,2,3-tricarboxylate + H2O | cytosol | 4.2.1.79 | LKOMKNJG_04202 | -
2-methylisocitrate dehydratase | (Z)-but-2-ene-1,2,3-tricarboxylate + H2O <=> (2S,3R)-3-hydroxybutane-1,2,3-tricarboxylate | cytosol | 4.2.1.99 | LKOMKNJG_04553 | -
methylisocitrate lyase | (2S,3R)-3-hydroxybutane-1,2,3-tricarboxylate <=> pyruvate + succinate(2-) | cytosol | 4.1.3.30 | LKOMKNJG_04204 | -
2-keto-3-deoxy-L-rhamnonate aldolase | 2-dehydro-3-deoxy-L-rhamnonate <=> (S)-lactaldehyde + pyruvate | cytosol | - | LKOMKNJG_01584 | -
lacaldehyde reductase (S-propane-1,2-diol forming) | hydron + (S)-lactaldehyde + NADPH(4-) => (S)-propane-1,2-diol + NADP(3-) | cytosol | - | LKOMKNJG_04210 | -
1,3-propanediol dehydrogenase | 3-hydroxypropanal + hydron + NADPH(4-) <=> propane-1,3-diol + NADP(3-) | cytosol | - | LKOMKNJG_00802 | -
acrylyl-CoA reductase | NADP(3-) + propionyl-CoA(4-) <=> hydron + NADPH(4-) + acryloyl-CoA(4-) | cytosol | 1.3.1.-, 1.3.1.84 | LKOMKNJG_00568 | -
2,5-diketo-D-gluconate reductase (NADH) | 2,5-didehydro-D-gluconate + hydron + NADH(2-) => 5-dehydro-D-gluconate + NAD(1-) | cytosol | - | LKOMKNJG_00239 | -
5-dehydro-D-gluconate reductase | 5-dehydro-D-gluconate + hydron + NADPH(4-) => D-gluconate + NADP(3-) | cytosol | 1.1.1, 1.1.1.69 | GAP | -
oxepin-CoA hydrolase/ 3-oxo-5,6-dehydrosuberyl-CoA semialdehyde dehydrogenase (NADP+) | 2-oxepin-2(3H)-ylideneacetyl-CoA(4-) + 2 H2O + NADP(3-) => 3-oxo-5,6-dehydrosuberyl-CoA(5-) + 2 hydron + NADPH(4-) | cytosol | - | GAP | -
3-oxo-5,6-dehydrosuberyl-CoA thiolase | 3-oxo-5,6-dehydrosuberyl-CoA(5-) + coenzyme A(4-) => 2,3-didehydroadipoyl-CoA(5-) + acetyl-CoA(4-) | cytosol | 2.3.1.223 | GAP | -
2,3-dehydroadipyl-CoA hydratase | 2,3-didehydroadipoyl-CoA(5-) + H2O <=> (3S)-hydroxyadipyl-CoA(5-) | cytosol | 4.2.1.17 | GAP | -
3-hydroxyadipyl-CoA dehydrogenase (NAD+) | (3S)-hydroxyadipyl-CoA(5-) + NAD(1-) <=> hydron + NADH(2-) + 3-oxoadipyl-CoA(5-) | cytosol | 1.1.1.157, 1.1.1.35 | GAP | -
2-Dehydro-L-gulonate reductase to gluconate (NADPH) | 2-dehydro-L-idonate + hydron + NADPH(4-) => D-gluconate + NADP(3-) | cytosol | - | LKOMKNJG_00239 | -
Dihydropteridine reductase | 6,7-Dihydropteridine + 3 hydron + NADPH(4-) => 5,6,7,8-tetrahydropteridine + NADP(3-) | cytosol | - | LKOMKNJG_03970 | -
Dihydropteridine reductase (NADH) | 6,7-Dihydropteridine + 3 hydron + NADH(2-) => 5,6,7,8-tetrahydropteridine + NAD(1-) | cytosol | - | LKOMKNJG_03970 | -
aldehyde dehydrogenase (phenylacetaldehyde, NAD) | H2O + NAD(1-) + phenylacetaldehyde <=> 2 hydron + NADH(2-) + phenylacetate | cytosol | 1.2.1.39, 1.2.1.5 | GAP | -
NADPH-dependent curcumin reductase | curcumin + hydron + NADPH(4-) => dihydrocurcumin + NADP(3-) | cytosol | - | LKOMKNJG_02748 | -
NADPH-dependent dihydrocurcumin reductase | dihydrocurcumin + hydron + NADPH(4-) => NADP(3-) + tetrahydrocurcumin | cytosol | - | LKOMKNJG_02748 | -
3-sulfolactaldehyde reductase | hydron + NADH(2-) + 3-sulfolactaldehyde(1-) => 3-sulfopropanediol(1-) + NAD(1-) | cytosol | - | LKOMKNJG_05215 | -
myo-Inositol:oxygen oxidoreductase | myo-inositol + dioxygen <=> D-glucopyranuronate + H2O + hydron | cytosol | 1.13.99.1 | LKOMKNJG_00321 | -
2,3 dioxo-L-gulonate reductase | 2,3-diketogulonate + hydron + NADH(2-) => 3-dehydro-L-gulonate + NAD(1-) | cytosol | 1.1.1.130 | GAP | -
3-keto-L-gulonate kinase | 3-dehydro-L-gulonate + ATP(4-) => 3-dehydro-L-gulonate 6-phosphate + ADP(3-) + hydron | cytosol | 2.7.1.53 | GAP | -
ring 1,2-phenylacetyl-CoA epoxidase (NADPH) | hydron + NADPH(4-) + dioxygen + phenylacetyl-CoA(4-) => H2O + NADP(3-) + 2-(1,2-epoxy-1,2-dihydrophenyl)acetyl-CoA(4-) | cytosol | - | GAP | -
ring 1,2-epoxyphenylacetyl-CoA isomerase (oxepin-CoA forming) | 2-(1,2-epoxy-1,2-dihydrophenyl)acetyl-CoA(4-) <=> 2-oxepin-2(3H)-ylideneacetyl-CoA(4-) | cytosol | - | GAP | -
phenylacetate-CoA ligase | ATP(4-) + coenzyme A(4-) + phenylacetate => adenosine 5'-monophosphate(2-) + phenylacetyl-CoA(4-) + diphosphate(3-) | cytosol | 6.2.1.30 | GAP | -
phenylacetyl-CoA thioesterase | H2O + phenylacetyl-CoA(4-) => coenzyme A(4-) + hydron + phenylacetate | cytosol | - | GAP | -
3-oxoadipyl-CoA thiolase | coenzyme A(4-) + 3-oxoadipyl-CoA(5-) => acetyl-CoA(4-) + succinyl-CoA(5-) | cytosol | 2.3.1.16, 2.3.1.174 | GAP | -
acetyl-CoA:acetoacetyl-CoA transferase | acetoacetate + acetyl-CoA(4-) => acetoacetyl-CoA(4-) + acetate | cytosol | 2.8.3.8, 2.8.3.9 | LKOMKNJG_02386 | -
Acetyl-CoA:hexanoate-CoA transferase | acetyl-CoA(4-) + hexanoate => acetate + hexanoyl-CoA(4-) | cytosol | 2.8.3.8 | GAP | -
Methylmalonyl-CoA mutase | succinyl-CoA(5-) => (S)-methylmalonyl-CoA(5-) | cytosol | - | LKOMKNJG_00899 | -
2-dehydro-3-deoxy-6-phosphogalactonate aldolase | 6-phosphonato-2-dehydro-3-deoxy-D-galactate(3-) <=> glyceraldehyde 3-phosphate(2-) + pyruvate | cytosol | 4.1.2.21, 4.1.2.55 | GAP | -
Glyceraldehyde-3-phosphate phosphatase | glyceraldehyde 3-phosphate(2-) + H2O => D-glyceraldehyde + phosphate | cytosol | - | LKOMKNJG_02353 | -
2-dehydro-3-deoxy-D-arabinonate Aldolase | 2-dehydro-3-deoxy-D-arabinonate <=> (Z)-1,2-ethenediol + pyruvate | cytosol | - | GAP | -
glucuronate isomerase (D-galacturonate) | aldehydo-D-galacturonate <=> D-tagaturonate | cytosol | 5.3.1.12 | LKOMKNJG_00724 | -
2-hydroxy-6-ketonona-2,4-dienedioic acid hydrolase | H2O + 2-hydroxy-6-oxonona-2,4-dienedioate => hydron + 2-oxopent-4-enoate + succinate(2-) | cytosol | 3.7.1.14 | LKOMKNJG_04185 | -
2-oxopent-4-enoate hydratase | H2O + 2-oxopent-4-enoate => (S)-4-hydroxy-2-oxopentanoate | cytosol | 4.2.1.80 | LKOMKNJG_04184 | -
4-hydroxy-2-oxopentanoate aldolase | (S)-4-hydroxy-2-oxopentanoate => acetaldehyde + pyruvate | cytosol | 4.1.2, 4.1.2.n4, 4.1.3.39 | LKOMKNJG_04182 | -
2-hydroxy-6-ketononotrienedioate hydrolase | H2O + 2-hydroxy-6-oxonona-2,4,7-trienedioate => fumarate(2-) + hydron + 2-oxopent-4-enoate | cytosol | 3.7.1.14 | LKOMKNJG_04185 | -
trehalose-6-phosphate hydrolase | H2O + alpha,alpha-trehalose 6-phosphate(2-) => D-glucopyranose 6-phosphate(2-) + D-glucopyranose | cytosol | 3.2.1.122, 3.2.1.93 | LKOMKNJG_04819 | -
Fructoselysine phosphate deglycase | fructoselysine 6-phosphate(1-) + H2O <=> D-glucopyranose 6-phosphate(2-) + L-lysinium(1+) | cytosol | - | LKOMKNJG_00460 | -
trehalose-phosphatase | H2O + alpha,alpha-trehalose 6-phosphate(2-) => phosphate + alpha,alpha-trehalose | cytosol | 3.1.3.12 | LKOMKNJG_02178 | -
alpha,alpha-trehalase | H2O + alpha,alpha-trehalose => 2 D-glucopyranose | cytosol | 3.2.1.28 | LKOMKNJG_00281 | -
Maltodextrin phosphorylase (maltoheptaose) | Maltoheptaose + phosphate <=> Maltohexaose + D-glucopyranose 1-phosphate(2-) | cytosol | - | LKOMKNJG_00422 | -
Maltodextrin phosphorylase (maltohexaose) | Maltohexaose + phosphate <=> Maltopentaose + D-glucopyranose 1-phosphate(2-) | cytosol | - | LKOMKNJG_00422 | -
Maltodextrin glucosidase (maltopentaose) | Maltopentaose + H2O => Maltotetraose + D-glucopyranose | cytosol | - | LKOMKNJG_04135 | -
Maltodextrin glucosidase (maltotetraose) | Maltotetraose + H2O => Maltotriose + D-glucopyranose | cytosol | - | LKOMKNJG_04135 | -
Maltodextrin glucosidase (maltotriose) | Maltotriose + H2O => D-glucopyranose + maltose | cytosol | - | LKOMKNJG_04135 | -
Amylomaltase (maltopentaose) | Maltopentaose + maltose => Maltohexaose + D-glucopyranose | cytosol | - | LKOMKNJG_00423 | -
Maltodextrin glucosidase (maltohexaose) | Maltohexaose + H2O => Maltopentaose + D-glucopyranose | cytosol | - | LKOMKNJG_04135 | -
Maltodextrin phosphorylase (maltopentaose) | Maltopentaose + phosphate <=> Maltotetraose + D-glucopyranose 1-phosphate(2-) | cytosol | - | LKOMKNJG_00422 | -
Amylomaltase (maltotetraose) | Maltotetraose + maltose => Maltopentaose + D-glucopyranose | cytosol | - | LKOMKNJG_00423 | -
Amylomaltase (maltohexaose) | Maltohexaose + maltose => Maltoheptaose + D-glucopyranose | cytosol | - | LKOMKNJG_00423 | -
Maltodextrin glucosidase (maltoheptaose) | Maltoheptaose + H2O => Maltohexaose + D-glucopyranose | cytosol | - | LKOMKNJG_04135 | -
Amylomaltase (maltotriose) | Maltotriose + maltose => Maltotetraose + D-glucopyranose | cytosol | - | LKOMKNJG_00423 | -
UDPglucose 4-epimerase | UDP-alpha-D-glucose(2-) <=> UDP-alpha-D-galactose(2-) | cytosol | 5.1.3.2 | LKOMKNJG_03786 | -
hexokinase (D-mannose:ATP) | ATP(4-) + D-mannopyranose => ADP(3-) + hydron + alpha-D-mannose 6-phosphate(2-) | cytosol | 2.7.1.1, 2.7.1.7 | - | -
phosphomannomutase | alpha-D-mannose 1-phosphate(2-) <=> alpha-D-mannose 6-phosphate(2-) | cytosol | 5.4.2.8 | LKOMKNJG_01871 | -
mannose 6-phosphate phosphatase | H2O + alpha-D-mannose 6-phosphate(2-) => D-mannopyranose + phosphate | cytosol | - | LKOMKNJG_03676 or LKOMKNJG_02353 or LKOMKNJG_00048 or LKOMKNJG_05271 | -
L-ribulokinase (L-ribulose) | ATP(4-) + L-ribulose => ADP(3-) + hydron + L-ribulose 5-phosphate(2-) | cytosol | 2.7.1.16 | LKOMKNJG_04605 | -
2-dehydro-3-deoxygluconokinase | 2-dehydro-3-deoxy-D-gluconate + ATP(4-) => 2-dehydro-3-deoxy-6-phosphonato-D-gluconate(3-) + ADP(3-) + hydron | cytosol | 2.7.1.178, 2.7.1.45 | LKOMKNJG_00274 | -
Phosphofructokinase | ATP(4-) + D-tagatopyranose 1-phosphate(2-) => ADP(3-) + hydron + D-tagatofuranose 1,6-bisphosphate(4-) | cytosol | - | LKOMKNJG_05176 | -
fructose-1-phosphate kinase | ATP(4-) + beta-D-fructofuranose 1-phosphate(2-) => ADP(3-) + beta-D-fructofuranose 1,6-bisphosphate(4-) + hydron | cytosol | 2.7.1.56 | LKOMKNJG_01659 | -
L-fuculokinase | ATP(4-) + L-fuculose => ADP(3-) + L-fuculose 1-phosphate(2-) + hydron | cytosol | 2.7.1.51 | LKOMKNJG_01030 | -
N-acetyl-D-mannosamine kinase | N-acetyl-D-mannosamine + ATP(4-) => N-acetyl-D-mannopyranosamine 6-phosphate(2-) + ADP(3-) + hydron | cytosol | 2.7.1.60 | LKOMKNJG_00598 | -
N-acetylmannosamine 6-phosphate epimerase | N-acetyl-D-mannopyranosamine 6-phosphate(2-) <=> N-acetyl-D-glucosamine 6-phosphate(2-) | cytosol | 5.1.3.9 | LKOMKNJG_00597 | -
N-acetylglucosamine-6-phosphate deacetylase | N-acetyl-D-glucosamine 6-phosphate(2-) + H2O => acetate + alpha-D-glucosamine 6-phosphate(1-) | cytosol | 3.5.1.25 | LKOMKNJG_03872 | -
glucosamine-6-phosphate deaminase | alpha-D-glucosamine 6-phosphate(1-) + H2O => beta-D-fructofuranose 6-phosphate(2-) + ammonium | cytosol | 3.5.99.6 | LKOMKNJG_03871 | -
Fructoselysine Kinase | ATP(4-) + fructosyllysine(1+) => ADP(3-) + fructoselysine 6-phosphate(1-) + hydron | cytosol | - | LKOMKNJG_00458 | -
ribose 1-phosphokinase | ATP(4-) + alpha-D-ribose 1-phosphate(2-) => ADP(3-) + hydron + alpha-D-ribose 1,5-bisphosphate(4-) | cytosol | - | - | -
ribose-1,5-bisphosphokinase | ATP(4-) + alpha-D-ribose 1,5-bisphosphate(4-) => ADP(3-) + 5-O-phosphonato-alpha-D-ribofuranosyl diphosphate(5-) | cytosol | 2.7.4.23 | LKOMKNJG_04964 | -
rhamnulokinase | ATP(4-) + L-rhamnulose => ADP(3-) + hydron + L-rhamnulose 1-phosphate(2-) | cytosol | 2.7.1.5 | LKOMKNJG_05188 | -
L-xylulokinase | ATP(4-) + L-xylulose => ADP(3-) + hydron + L-xylulose 5-phosphate(2-) | cytosol | 2.7.1.53 | LKOMKNJG_04605 | -
6-deoxy-6-sulfofructose kinase | ATP(4-) + 6-deoxy-6-sulfo-D-fructofuranose(1-) => ADP(3-) + hydron + 6-deoxy-6-sulfo-D-fructofuranose 1-phosphate(3-) | cytosol | - | LKOMKNJG_05214 | -
6-deoxy-6-sulfofructose-1-phosphate aldolase | 6-deoxy-6-sulfo-D-fructofuranose 1-phosphate(3-) => glycerone phosphate(2-) + 3-sulfolactaldehyde(1-) | cytosol | - | LKOMKNJG_05216 | -
?-D-ribose 1-methylphosphonate 5-triphosphate synthase | ATP(4-) + methylphosphonate(1-) => adenine + alpha-D-ribose 1-methylphosphonate 5-triphosphate(5-) | cytosol | - | LKOMKNJG_04962 and LKOMKNJG_04958 and LKOMKNJG_04959 and LKOMKNJG_04957 | -
RPnTP hydrolase | H2O + alpha-D-ribose 1-methylphosphonate 5-triphosphate(5-) => hydron + diphosphate(3-) + alpha-D-ribose 1-methylphosphonate 5-phosphate(3-) | cytosol | - | LKOMKNJG_04963 | -
carbon-phosphorous lyase | alpha-D-ribose 1-methylphosphonate 5-phosphate(3-) => methane + 5-phosphonato-alpha-D-ribose cyclic-1,2-phosphate(3-) | cytosol | - | LKOMKNJG_04960 | -
5-phospho-?-D-ribosyl 1,2-cyclic phosphate phosphodiesterase | H2O + 5-phosphonato-alpha-D-ribose cyclic-1,2-phosphate(3-) => hydron + alpha-D-ribose 1,5-bisphosphate(4-) | cytosol | - | LKOMKNJG_04966 | -
2-dehydro-3-deoxygalactonokinase | 2-dehydro-3-deoxy-D-galactonate + ATP(4-) => 6-phosphonato-2-dehydro-3-deoxy-D-galactate(3-) + ADP(3-) + hydron | cytosol | 2.7.1.178, 2.7.1.58 | GAP | -
Allose kinase | aldehydo-D-allose + ATP(4-) => ADP(3-) + D-allose 6-phosphate(2-) + hydron | cytosol | 2.7.1.55 | GAP | -
Allose 6-phosphate isomerase | D-allose 6-phosphate(2-) <=> D-psicose 6-phosphate(2-) | cytosol | 5.3.1.6 | GAP | -
arabinose-5-phosphate isomerase | D-ribulose 5-phosphate(2-) <=> aldehydo-D-arabinose 5-phosphate(2-) | cytosol | 5.3.1.13 | LKOMKNJG_00617 or LKOMKNJG_01130 | -
L-rhamnose isomerase | L-rhamnopyranose <=> L-rhamnulose | cytosol | 5.3.1.14 | LKOMKNJG_05189 | -
L(+)-tartrate dehydratase | L-tartrate(2-) => H2O + oxaloacetate(2-) | cytosol | 4.2.1.32 | LKOMKNJG_00754 and LKOMKNJG_00755 | -
D-mannonate hydrolyase | D-mannonate => 2-dehydro-3-deoxy-D-gluconate + H2O | cytosol | 4.2.1.8 | LKOMKNJG_04754 | -
altronate hydrolase | D-altronate => 2-dehydro-3-deoxy-D-gluconate + H2O | cytosol | 4.2.1.7 | LKOMKNJG_00725 | -
b-galactosidase | H2O + lactose => alpha-D-galactose + D-glucopyranose | cytosol | 3.2.1.108, 3.2.1.23 | LKOMKNJG_04192 | -
xylose isomerase | D-xylopyranose <=> D-xylulose | cytosol | 5.3.1.5 | LKOMKNJG_00227 | -
Phosphoglycolate phosphatase | 2-phosphonatoglycolate(3-) + H2O => glycolate + phosphate | cytosol | 3.1.3.18 | LKOMKNJG_00454 | -
Glycolate oxidase | glycolate + ubiquinone-8 => glyoxylate + ubiquinol-8 | cytosol | - | GAP | -
Glycolate oxidase | glycolate + menaquinone-8 => glyoxylate + menaquinol-8 | cytosol | - | GAP | -
Glycolate oxidase | 2-demethylmenaquinone-8 + glycolate => 2-demethylmenaquinol-8 + glyoxylate | cytosol | - | GAP | -
adenosine hydrolase | adenosine + H2O => adenine + D-ribofuranose | cytosol | 3.2.2.1, 3.2.2.7, 3.2.2.8 | LKOMKNJG_04640 | -
L-arabinose isomerase | aldehydo-L-arabinose <=> L-ribulose | cytosol | 5.3.1.4, 5.3.1.5 | LKOMKNJG_04606 | -
a-galactosidase (melibiose) | H2O + melibiose => alpha-D-galactose + D-glucopyranose | cytosol | 3.2.1.20, 3.2.1.22 | LKOMKNJG_04939 | -
L-fucose isomerase | alpha-L-fucose <=> L-fuculose | cytosol | 5.3.1.3 | LKOMKNJG_01031 | -
L-ascorbate 6-phosphate lactonase | L-ascorbate-6-phosphate + H2O => 3-dehydro-L-gulonate 6-phosphate + hydron | cytosol | - | LKOMKNJG_04865 | -
N-acetylmuramate 6-phosphate hydrolase | N-acetyl-beta-muramate 6-phosphate + H2O => N-acetyl-D-glucosamine 6-phosphate(2-) + (R)-lactate | cytosol | 4.2.1.126 | LKOMKNJG_01411 | -
Cytidine hydrolase | cytidine + H2O => cytosine + D-ribofuranose | cytosol | 3.2.2.3, 3.2.2.8 | LKOMKNJG_01665 or LKOMKNJG_03893 or LKOMKNJG_04640 | -
Taurine dioxygenase | 2-oxoglutarate(2-) + dioxygen + taurine => ammonioacetaldehyde + CO2 + hydron + sulfite + succinate(2-) | cytosol | 1.14.11.17 | LKOMKNJG_04167 | -
phosphopentomutase 2 (deoxyribose) | 2-deoxy-alpha-D-ribose 1-phosphate(2-) <=> 2-deoxy-D-ribofuranose 5-phosphate(2-) | cytosol | 5.4.2.7 | LKOMKNJG_04688 | -
deoxyribose-phosphate aldolase | 2-deoxy-D-ribofuranose 5-phosphate(2-) => acetaldehyde + glyceraldehyde 3-phosphate(2-) | cytosol | 4.1.2.4 | LKOMKNJG_04690 | -
N-Acetylneuraminate lyase | N-acetyl-beta-neuraminate => N-acetyl-D-mannosamine + pyruvate | cytosol | 4.1.3.3 | LKOMKNJG_00595 | -
glucarate dehydratase | D-glucarate(2-) => 5-dehydro-4-deoxy-D-glucarate(2-) + H2O | cytosol | 4.2.1.40 | LKOMKNJG_01046 or LKOMKNJG_01047 | -
5-dehydro-4-deoxyglucarate aldolase | 5-dehydro-4-deoxy-D-glucarate(2-) => 2-hydroxy-3-oxopropanoate + pyruvate | cytosol | 4.1.2.20 | LKOMKNJG_00694 | -
hydroxypyruvate isomerase | 3-hydroxypyruvate <=> 2-hydroxy-3-oxopropanoate | cytosol | 5.3.1.22 | LKOMKNJG_04019 | -
Arbutin 6-phosphate glucohydrolase | arbutin 6-phosphate(2-) + H2O => D-glucopyranose 6-phosphate(2-) + hydroquinone | cytosol | 3.2.1.86 | LKOMKNJG_00912 or LKOMKNJG_01122 | -
Phytase (periplasm) | 6 H2O + myo-inositol hexakisphosphate(12-) => myo-inositol + 6 phosphate | periplasm | - | LKOMKNJG_03446 | -
Lyxose isomerase | L-lyxopyranose => L-xylulose | cytosol | 5.3.1.- | LKOMKNJG_05189 | -
aldose-1-epimerase | beta-D-galactose => alpha-D-galactose | periplasm | 5.1.3.3 | LKOMKNJG_03789 | -
UDPgalactose pyrophosphohydrolase | H2O + UDP-alpha-D-galactose(2-) => alpha-D-galactose 1-phosphate(2-) + 2 hydron + uridine 5'-monophosphate(2-) | periplasm | 3.6.1.45 | LKOMKNJG_04053 | -
D-galactose 1-phosphatase | alpha-D-galactose 1-phosphate(2-) + H2O => alpha-D-galactose + phosphate | periplasm | 3.1.3.94 | LKOMKNJG_03426 | -
UDP-N-acetyl-D-glucosamine pyrophosphohydrolase (periplasm) | H2O + UDP-N-acetyl-alpha-D-glucosamine(2-) => N-acetyl-alpha-D-glucosamine 1-phosphate(2-) + 2 hydron + uridine 5'-monophosphate(2-) | periplasm | 3.6.1.45 | LKOMKNJG_04053 | -
N-acetyl-D-glucosamine 1-phosphatase (periplasm) | N-acetyl-alpha-D-glucosamine 1-phosphate(2-) + H2O => N-acetyl-D-glucosamine + phosphate | periplasm | 3.1.3.10 | - | -
UDP-N-acetyl-D-galactosamine pyrophosphohydrolase (periplasm) | H2O + UDP-N-acetyl-alpha-D-galactosamine(2-) => N-acetyl-alpha-D-galactosamine 1-phosphate(2-) + 2 hydron + uridine 5'-monophosphate(2-) | periplasm | 3.6.1.45 | LKOMKNJG_04053 | -
N-acetyl-D-galactosamine 1-phosphatase (periplasm) | N-acetyl-alpha-D-galactosamine 1-phosphate(2-) + H2O => N-acetyl-alpha-D-galactosamine + phosphate | periplasm | 3.1.3.10 | - | -
UDP-D-glucuronate pyrophosphohydrolase (periplasm) | H2O + UDP-alpha-D-glucuronate(3-) => 1-phosphonato-alpha-D-glucuronate(3-) + 2 hydron + uridine 5'-monophosphate(2-) | periplasm | - | LKOMKNJG_04053 | -
Glucuronate 1-phosphate phosphatase (periplasm) | 1-phosphonato-alpha-D-glucuronate(3-) + H2O => D-glucopyranuronate + phosphate | periplasm | - | - | -
2,3-diaminopropionate amonnia lyase | 2,3-diaminopropionate + H2O => 2 ammonium + pyruvate | cytosol | - | LKOMKNJG_00942 | -
b-galactosidase | H2O + lactose => alpha-D-galactose + D-glucopyranose | periplasm | 3.2.1.108, 3.2.1.23 | LKOMKNJG_01700 | -
L-fucose isomerase | D-arabinopyranose <=> D-ribulose | cytosol | 5.3.1.3 | LKOMKNJG_01031 | -
ribose 5-phosphate phosphatase | H2O + D-ribofuranose 5-phosphate(2-) => phosphate + D-ribofuranose | periplasm | - | LKOMKNJG_05006 or LKOMKNJG_04155 | -
Alpha-amylase | 1,4-alpha-D-glucan => Maltohexaose | cytosol | - | LKOMKNJG_02119 | -
Alpha-amylase (periplasm) | 1,4-alpha-D-glucan => Maltohexaose | periplasm | - | LKOMKNJG_00221 | -
Uridine hydrolase | H2O + uridine => D-ribofuranose + uracil | cytosol | 3.2.2.3 | LKOMKNJG_01665 or LKOMKNJG_03893 or LKOMKNJG_04640 | -
galactarate dehydratase | galactarate(2-) => 5-dehydro-4-deoxy-D-glucarate(2-) + H2O | cytosol | 4.2.1.42 | LKOMKNJG_00692 | -
glycerol 2-phosphate phosphatase (periplasmic) | glycerol 2-phosphate(2-) + H2O => glycerol + phosphate | periplasm | 3.1.3.19 | LKOMKNJG_05006 or LKOMKNJG_04155 | -
UDPglucose pyrophosphohydrolase | H2O + UDP-alpha-D-glucose(2-) => D-glucopyranose 1-phosphate(2-) + 2 hydron + uridine 5'-monophosphate(2-) | periplasm | 3.6.1.45, 3.6.1.8, 3.6.1.9 | LKOMKNJG_04053 | -
2-deoxyglucose-6-phosphatase | 2-deoxy-D-glucopyranose 6-phosphate(2-) + H2O => 2-deoxy-D-glucopyranose + phosphate | cytosol | 3.1.3.68 | LKOMKNJG_05271 or LKOMKNJG_02353 or LKOMKNJG_01539 or LKOMKNJG_04087 | -
6-phospho-beta-glucosidase | 6-phosphonato-beta-D-glucosyl-(1->4)-D-glucose(2-) + H2O => D-glucopyranose 6-phosphate(2-) + D-glucopyranose | cytosol | - | LKOMKNJG_02346 or LKOMKNJG_01122 | -
D(-)-tartrate dehydratase | D-tartrate(2-) => H2O + oxaloacetate(2-) | cytosol | 4.2.1.81 | LKOMKNJG_04936 | -
fructoselysine 3-epimerase | psicosyllysine(1+) <=> fructosyllysine(1+) | cytosol | - | LKOMKNJG_00459 | -
cyclic bis(3->5')diguanylate phosphodiesterase | c-di-GMP(2-) + H2O => pGpG(3-) + hydron | cytosol | - | LKOMKNJG_01342 or LKOMKNJG_02698 or LKOMKNJG_00275 or LKOMKNJG_02874 or LKOMKNJG_04226 | -
1-O-Methyl-Beta-D-glucuronidase | 1-O-methyl-Beta-D-glucuronate + H2O => D-glucopyranuronate + methanol | cytosol | - | LKOMKNJG_02467 | -
glycerol-2-phosphate phosphatase | glycerol 2-phosphate(2-) + H2O => glycerol + phosphate | cytosol | 3.1.3.19 | LKOMKNJG_01307 | -
2-hydroxyethyldisulfide reductase | 2,2'-dithiodiethanol + 2 glutathionate(1-) => glutathione disulfide(2-) + 2 mercaptoethanol | cytosol | - | LKOMKNJG_00821 or LKOMKNJG_01530 | -
phenylhydantoinase | D-5-phenylhydantoin + H2O => N-carbamoyl-D-phenylglycine | cytosol | - | LKOMKNJG_00940 | -
chito-oligosaccharide mono-deacetylase | diacetylchitobiose-6'-phosphate(2-) + H2O => acetate + N'-monoacetylchitobiose-6'-phosphate(1-) | cytosol | - | LKOMKNJG_02347 | -
monoacetylchitobiose-6-phosphate hydrolase | H2O + N'-monoacetylchitobiose-6'-phosphate(1-) => N-acetyl-D-glucosamine 6-phosphate(2-) + 2-ammonio-2-deoxy-D-glucopyranose | cytosol | - | LKOMKNJG_02346 | -
erythrose-4-phosphate phosphatase | D-erythrose 4-phosphate(2-) + H2O => D-erythrose + phosphate | cytosol | - | LKOMKNJG_03676 or LKOMKNJG_01539 or LKOMKNJG_01149 or LKOMKNJG_05271 or LKOMKNJG_02353 | -
Ribulose-5-Phosphate Phosphatase | H2O + D-ribulose 5-phosphate(2-) => phosphate + D-ribulose | cytosol | - | LKOMKNJG_01539 | -
3-phosphohydroxypyruvate phosphatase | 3-phosphonatooxypyruvate(3-) + H2O => 3-hydroxypyruvate + phosphate | cytosol | - | LKOMKNJG_02264 | -
L-rhamnonate dehydratase | L-rhamnonate <=> H2O + 2-dehydro-3-deoxy-L-rhamnonate | cytosol | - | LKOMKNJG_01582 | -
sulfoquinovosidase | H2O + 3-(alpha-D-6-sulfoquinovosyl)-sn-glycerol(1-) => glycerol + 6-sulfo-alpha-D-quinovose(1-) | cytosol | - | LKOMKNJG_05220 | -
sulfoquinovose isomerase | 6-sulfo-alpha-D-quinovose(1-) => 6-deoxy-6-sulfo-D-fructofuranose(1-) | cytosol | - | LKOMKNJG_05217 | -
D-fructose 1-phosphate phosphatase | beta-D-fructofuranose 1-phosphate(2-) + H2O => beta-D-fructofuranose + phosphate | cytosol | - | LKOMKNJG_01149 or LKOMKNJG_01539 or LKOMKNJG_03676 or LKOMKNJG_00048 | -
2-O-alpha-mannosyl-6-phosphate-D-glycerate hydrolase | H2O + 2-O-(6-phospho-alpha-D-mannosyl)-D-glycerate => D-glycerate + alpha-D-mannose 6-phosphate(2-) | cytosol | 3.2.1.170 | GAP | -
alpha,alpha-trehalase (periplasm) | H2O + alpha,alpha-trehalose => 2 D-glucopyranose | periplasm | 3.2.1.28 | GAP | -
galactonate dehydratase | D-galactonate => 2-dehydro-3-deoxy-D-galactonate + H2O | cytosol | 4.2.1.140, 4.2.1.6 | GAP | -
D-xylonate dehydratase | D-xylonate <=> 2-dehydro-3-deoxy-D-arabinonate + H2O | cytosol | - | GAP | -
hydroxyphenylacetyl-CoA thioesterase | 3,4-dihydroxyphenylacetyl-CoA(4-) + H2O => (3,4-dihydroxyphenyl)acetate + coenzyme A(4-) + hydron | cytosol | - | GAP | -
2-hydroxycyclohepta-1,4,6-triene-1-carboxyl-CoA thioesterase | 2-hydroxycyclohepta-1,4,6-triene-1-carboxyl-CoA + H2O => 2-hydroxycyclohepta-1,4,6-triene-1-carboxylate + coenzyme A(4-) | cytosol | - | GAP | -

Genes: LKOMKNJG_02472, LKOMKNJG_04605, LKOMKNJG_00228, LKOMKNJG_05346, LKOMKNJG_05166, LKOMKNJG_04688, LKOMKNJG_00617, LKOMKNJG_01130, LKOMKNJG_03871, LKOMKNJG_00211, LKOMKNJG_00802, LKOMKNJG_00808, LKOMKNJG_04031, LKOMKNJG_04797, LKOMKNJG_05189, LKOMKNJG_04607, LKOMKNJG_04859, LKOMKNJG_00754, LKOMKNJG_00755, LKOMKNJG_00694, LKOMKNJG_03787, LKOMKNJG_04754, LKOMKNJG_00725, LKOMKNJG_00724, LKOMKNJG_00274, LKOMKNJG_00227, LKOMKNJG_01871, LKOMKNJG_03786, LKOMKNJG_04192, LKOMKNJG_04819, LKOMKNJG_03676, LKOMKNJG_03874, LKOMKNJG_01298, LKOMKNJG_01302, LKOMKNJG_01300, LKOMKNJG_01301, LKOMKNJG_01299, LKOMKNJG_04143, LKOMKNJG_01034, LKOMKNJG_02710, LKOMKNJG_02983, LKOMKNJG_05190, LKOMKNJG_01133, LKOMKNJG_05176, LKOMKNJG_01814, LKOMKNJG_02386, LKOMKNJG_00688, LKOMKNJG_00681, LKOMKNJG_01810, LKOMKNJG_01809, LKOMKNJG_02642, LKOMKNJG_02667, LKOMKNJG_00454, LKOMKNJG_00239, LKOMKNJG_04640, LKOMKNJG_03285, LKOMKNJG_03872, LKOMKNJG_01149, LKOMKNJG_03860, LKOMKNJG_02836, LKOMKNJG_01659, LKOMKNJG_04861, LKOMKNJG_04860, LKOMKNJG_02178, LKOMKNJG_04135, LKOMKNJG_00801, LKOMKNJG_04410, LKOMKNJG_04606, LKOMKNJG_00199, LKOMKNJG_00188, LKOMKNJG_04939, LKOMKNJG_01031, LKOMKNJG_01030, LKOMKNJG_01033, LKOMKNJG_04992, LKOMKNJG_04201, LKOMKNJG_04184, LKOMKNJG_04182, LKOMKNJG_04187, LKOMKNJG_00895, LKOMKNJG_05141, LKOMKNJG_00598, LKOMKNJG_04865, LKOMKNJG_04186, LKOMKNJG_04204, LKOMKNJG_04185, LKOMKNJG_01535, LKOMKNJG_04010, LKOMKNJG_00597, LKOMKNJG_01411, LKOMKNJG_01665, LKOMKNJG_03893, LKOMKNJG_04203, LKOMKNJG_00703, LKOMKNJG_04167, LKOMKNJG_00423, LKOMKNJG_00422, LKOMKNJG_00595, LKOMKNJG_01046, LKOMKNJG_01047, LKOMKNJG_02780, LKOMKNJG_00912, LKOMKNJG_01122, LKOMKNJG_03446, LKOMKNJG_02179, LKOMKNJG_04690, LKOMKNJG_00281, LKOMKNJG_04075, LKOMKNJG_02277, LKOMKNJG_04018, LKOMKNJG_00695, LKOMKNJG_02857, LKOMKNJG_00458, LKOMKNJG_02855, LKOMKNJG_03789, LKOMKNJG_04053, LKOMKNJG_00942, LKOMKNJG_01700, LKOMKNJG_05006, LKOMKNJG_04155, LKOMKNJG_04964, LKOMKNJG_02119, LKOMKNJG_00221, LKOMKNJG_02858, LKOMKNJG_02353, LKOMKNJG_00048, LKOMKNJG_05271, LKOMKNJG_01539, LKOMKNJG_00460, LKOMKNJG_03426, LKOMKNJG_04210, LKOMKNJG_00396, LKOMKNJG_05188, LKOMKNJG_00692, LKOMKNJG_00897, LKOMKNJG_04202, LKOMKNJG_03788, LKOMKNJG_02854, LKOMKNJG_04019, LKOMKNJG_04087, LKOMKNJG_04553, LKOMKNJG_03589, LKOMKNJG_03588, LKOMKNJG_01258, LKOMKNJG_00704, LKOMKNJG_02346, LKOMKNJG_04936, LKOMKNJG_00459, LKOMKNJG_01463, LKOMKNJG_04714, LKOMKNJG_01342, LKOMKNJG_02698, LKOMKNJG_00275, LKOMKNJG_02874, LKOMKNJG_04226, LKOMKNJG_00899, LKOMKNJG_00029, LKOMKNJG_02467, LKOMKNJG_05217, LKOMKNJG_05216, LKOMKNJG_01307, LKOMKNJG_00821, LKOMKNJG_01530, LKOMKNJG_02464, LKOMKNJG_00940, LKOMKNJG_03970, LKOMKNJG_00568, LKOMKNJG_02347, LKOMKNJG_02748, LKOMKNJG_01584, LKOMKNJG_00990, LKOMKNJG_05214, LKOMKNJG_05215, LKOMKNJG_04960, LKOMKNJG_00321, LKOMKNJG_02264, LKOMKNJG_01582, LKOMKNJG_05220, LKOMKNJG_04962, LKOMKNJG_04958, LKOMKNJG_04959, LKOMKNJG_04957, LKOMKNJG_04963, LKOMKNJG_04966, LKOMKNJG_01462, GAP